# Cardiolipin Biosynthesis CL(8:0/a-13:0/i-17:0/a-25:0) (SMP0348190)

Organism: Homo sapiens
Category: Metabolite Pathway / Metabolic

## Description
Cardiolipin (CL) is an important component of the inner mitochondrial membrane where it constitutes about 20% of the total lipid composition. It is essential for the optimal function of numerous enzymes that are involved in mitochondrial energy metabolism (Wikipedia). Cardiolipin biosynthesis occurs mainly in the mitochondria, but there also exists an alternative synthesis route for CDP-diacylglycerol that takes place in the endoplasmic reticulum. This second route may supplement this pathway. All membrane-localized enzymes are coloured dark green in the image. First, dihydroxyacetone phosphate (or glycerone phosphate) from glycolysis is used by the cytosolic enzyme glycerol-3-phosphate dehydrogenase [NAD(+)] to synthesize sn-glycerol 3-phosphate. Second, the mitochondrial outer membrane enzyme glycerol-3-phosphate acyltransferase esterifies an acyl-group to the sn-1 position of sn-glycerol 3-phosphate to form 1-acyl-sn-glycerol 3-phosphate (lysophosphatidic acid or LPA). Third, the enzyme 1-acyl-sn-glycerol-3-phosphate acyltransferase converts LPA into phosphatidic acid (PA or 1,2-diacyl-sn-glycerol 3-phosphate) by esterifying an acyl-group to the sn-2 position of the glycerol backbone. PA is then transferred to the inner mitochondrial membrane to continue cardiolipin synthesis. Fourth, magnesium-dependent phosphatidate cytidylyltransferase catalyzes the conversion of PA into CDP-diacylglycerol. Fifth, CDP-diacylglycerol--glycerol-3-phosphate 3-phosphatidyltransferase synthesizes phosphatidylglycerophosphate (PGP). Sixth, phosphatidylglycerophosphatase and protein-tyrosine phosphatase dephosphorylates PGP to form phosphatidylglycerol (PG). Last, cardiolipin synthase catalyzes the synthesis of cardiolipin by transferring a phosphatidyl group from a second CDP-diacylglycerol to PG. It requires a divalent metal cation cofactor.

## Reactions among these elements
1. Dihydroxyacetone phosphate + NADH => Glycerol 3-phosphate + NAD; catalysed by Glycerol-3-phosphate dehydrogenase [NAD(+)], cytoplasmic (GPD1)
2. Octanoyl-CoA + Glycerol 3-phosphate => Coenzyme A + LysoPA(8:0/0:0); catalysed by Glycerol-3-phosphate acyltransferase (GPAM)
3. LysoPA(8:0/0:0) + Anteisotridecanoyl-CoA => Coenzyme A + PA(8:0/a-13:0); catalysed by 1-Acyl-sn-glycerol-3-phosphate acyltransferase epsilon

## Proteins
Glycerol-3-phosphate dehydrogenase [NAD(+)], cytoplasmic (GPD1, P21695); 1-Acyl-sn-glycerol-3-phosphate acyltransferase epsilon (AGPAT5, Q9NUQ2); Phosphatidate cytidylyltransferase 2 (CDS2, O95674); CDP-diacylglycerol--glycerol-3-phosphate 3-phosphatidyltransferase, mitochondrial (PGS1, Q32NB8); Phosphatidylglycerophosphatase and protein-tyrosine phosphatase 1 (PTPMT1, Q8WUK0); Cardiolipin synthase (CRLS1, Q9UJA2); Glycerol-3-phosphate acyltransferase

## Genes in the diagram
GPAM

## Metabolites
Anteisotridecanoyl-CoA; CDP-DG(i-17:0/a-25:0); Coenzyme A; Cytidine monophosphate; Cytidine triphosphate; Dihydroxyacetone phosphate; Glycerol 3-phosphate; Hydrogen Ion; LysoPA(8:0/0:0); NAD; NADH; Octanoyl-CoA; PA(8:0/a-13:0); PG(16:0/16:0); Phosphate; Pyrophosphate; Water

## References
PMID 16678169, PMID 21173190, PMID 22409430, PMID 16460752, PMID 24549054, PMID 7772607, PMID 14702039, PMID 17974005